indole-3-acetate biosynthesis VI (bacteria) in an organism or community that the file does not name
Subsystem of SGB_006 (petemeng/metagenomics-best-practices), a genome-scale metabolic model of an organism or community that the file does not name. It holds 9 reactions and 2 genes.

1. L-Aspartate:2-oxoglutarate aminotransferase, EC 2.6.1.1
   2-Oxoglutarate + L-Aspartate <-> Oxaloacetate + L-Glutamate  (cytosol)
   Genes: SGB_006__k141_36432_2 or SGB_006__k141_54292_2

2. L-Tryptophan:2-oxoglutarate aminotransferase, EC 2.6.1.1, 2.6.1.57, 2.6.1.27
   2-Oxoglutarate + L-Tryptophan <-> L-Glutamate + Indolepyruvate  (cytosol)
   Genes: SGB_006__k141_36432_2 or SGB_006__k141_54292_2

3. L-Phenylalanine:2-oxoglutarate aminotransferase, EC 2.6.1.1
   2-Oxoglutarate + L-Phenylalanine <-> L-Glutamate + Phenylpyruvate  (cytosol)
   Genes: SGB_006__k141_36432_2 or SGB_006__k141_54292_2

4. L-Tyrosine:2-oxoglutarate aminotransferase, EC 2.6.1.1
   2-Oxoglutarate + L-Tyrosine <-> L-Glutamate + p-hydroxyphenylpyruvate  (cytosol)
   Genes: SGB_006__k141_36432_2 or SGB_006__k141_54292_2

5. L-Cysteine:2-oxoglutarate aminotransferase, EC 2.6.1.1
   2-Oxoglutarate + L-Cysteine <-> L-Glutamate + Mercaptopyruvate  (cytosol)
   Genes: SGB_006__k141_36432_2 or SGB_006__k141_54292_2

6. L-Cysteate:2-oxoglutarate aminotransferase, EC 2.6.1.1
   2-Oxoglutarate + L-Cysteate <-> L-Glutamate + 3-Sulfopyruvate  (cytosol)
   Genes: SGB_006__k141_36432_2 or SGB_006__k141_54292_2

7. 3-Sulfino-L-alanine:2-oxoglutarate aminotransferase, EC 2.6.1.1
   2-Oxoglutarate + 3-Sulfinoalanine <-> L-Glutamate + 3-Sulfinopyruvate  (cytosol)
   Genes: SGB_006__k141_36432_2 or SGB_006__k141_54292_2

8. 5-Hydroxy-L-tryptophan:2-oxoglutarate aminotransferase, EC 2.6.1.1, 2.6.1.57, 2.6.1.27
   2-Oxoglutarate + 5-Hydroxy-L-tryptophan <-> L-Glutamate + 5-Hydroxyindolepyruvate  (cytosol)
   Genes: SGB_006__k141_36432_2 or SGB_006__k141_54292_2

9. L-erythro-4-Hydroxyglutamate:2-oxoglutarate aminotransferase, EC 2.6.1.1
   2-Oxoglutarate + (2S,4R)-2-amino-4-hydroxypentanedioate <-> L-Glutamate + (2R)-2-hydroxy-4-oxopentanedioate  (cytosol)
   Genes: SGB_006__k141_36432_2 or SGB_006__k141_54292_2

Genes: SGB_006__k141_36432_2, SGB_006__k141_54292_2